# Fatty acid metabolism - Shewanella psychrotolerans
KEGG pathway spsj01212
Organism: Shewanella psychrotolerans (Prokaryotes > Bacteria > other Gammaproteobacteria > Shewanella)
Derived from the reference map by orthology, which does not show that the pathway is active here.
Only part of this genome's gene assignments is listed here.
Class: Pathway map

## Fatty acid biosynthesis, elongation (module M00083, complete in this genome)
1) Acetyl-[acyl-carrier protein] + Malonyl-[acyl-carrier protein] => Acetoacetyl-[acp]. Acetyl-[acyl-carrier protein] + Malonyl-[acyl-carrier protein] <=> Acetoacetyl-[acp] + CO2 + Acyl-carrier protein (R04355, EC 2.3.1.179, 2.3.1.41). Catalysed by 3-oxoacyl-[acyl-carrier-protein] synthase I: K0I62_01565, fabB (K0I62_07150); 3-oxoacyl-[acyl-carrier-protein] synthase II: K0I62_01550, fabF (K0I62_11805).
2) Acetoacetyl-[acp] => (3R)-3-Hydroxybutanoyl-[acyl-carrier protein]. (3R)-3-Hydroxybutanoyl-[acyl-carrier protein] + NADP+ <=> Acetoacetyl-[acp] + NADPH + H+ (R04533, EC 1.1.1.100). Catalysed by 3-oxoacyl-[acyl-carrier protein] reductase: K0I62_01555, K0I62_08295, fabG (K0I62_11815).
3) (3R)-3-Hydroxybutanoyl-[acyl-carrier protein] => But-2-enoyl-[acyl-carrier protein]. (3R)-3-Hydroxybutanoyl-[acyl-carrier protein] <=> But-2-enoyl-[acyl-carrier protein] + H2O (R04428, EC 4.2.1.59). Catalysed by 3-hydroxyacyl-[acyl-carrier protein] dehydratase / trans-2-decenoyl-[acyl-carrier protein] isomerase: fabA (K0I62_08935); 3-hydroxyacyl-[acyl-carrier-protein] dehydratase: fabZ (K0I62_06175).
4) But-2-enoyl-[acyl-carrier protein] => Butyryl-[acp]. Butyryl-[acp] + NAD+ <=> But-2-enoyl-[acyl-carrier protein] + NADH + H+ (R04429, EC 1.3.1.9). Catalysed by enoyl-[acyl-carrier protein] reductase / trans-2-enoyl-CoA reductase (NAD+): K0I62_06675.
5) Butyryl-[acp] + Malonyl-[acyl-carrier protein] => 3-Oxohexanoyl-[acp]. Butyryl-[acp] + Malonyl-[acyl-carrier protein] <=> 3-Oxohexanoyl-[acp] + CO2 + Acyl-carrier protein (R04952, EC 2.3.1.179, 2.3.1.41). Catalysed by 3-oxoacyl-[acyl-carrier-protein] synthase I: K0I62_01565, fabB; 3-oxoacyl-[acyl-carrier-protein] synthase II: K0I62_01550, fabF.
6) 3-Oxohexanoyl-[acp] => (3R)-3-Hydroxyhexanoyl-[acyl-carrier protein]. (3R)-3-Hydroxyhexanoyl-[acyl-carrier protein] + NADP+ <=> 3-Oxohexanoyl-[acp] + NADPH + H+ (R04953, EC 1.1.1.100). Catalysed by 3-oxoacyl-[acyl-carrier protein] reductase: K0I62_01555, K0I62_08295, fabG.
7) (3R)-3-Hydroxyhexanoyl-[acyl-carrier protein] => trans-Hex-2-enoyl-[acp]. (3R)-3-Hydroxyhexanoyl-[acyl-carrier protein] <=> trans-Hex-2-enoyl-[acp] + H2O (R04954, EC 4.2.1.59). Catalysed by 3-hydroxyacyl-[acyl-carrier protein] dehydratase / trans-2-decenoyl-[acyl-carrier protein] isomerase: fabA; 3-hydroxyacyl-[acyl-carrier-protein] dehydratase: fabZ.
8) trans-Hex-2-enoyl-[acp] => Hexanoyl-[acp]. Hexanoyl-[acp] + NAD+ <=> trans-Hex-2-enoyl-[acp] + NADH + H+ (R04955, EC 1.3.1.9). Catalysed by enoyl-[acyl-carrier protein] reductase / trans-2-enoyl-CoA reductase (NAD+): K0I62_06675.
9) Hexanoyl-[acp] + Malonyl-[acyl-carrier protein] => 3-Oxooctanoyl-[acp]. Hexanoyl-[acp] + Malonyl-[acyl-carrier protein] <=> 3-Oxooctanoyl-[acp] + CO2 + Acyl-carrier protein (R04957, EC 2.3.1.179, 2.3.1.41). Catalysed by 3-oxoacyl-[acyl-carrier-protein] synthase I: K0I62_01565, fabB; 3-oxoacyl-[acyl-carrier-protein] synthase II: K0I62_01550, fabF.
10) 3-Oxooctanoyl-[acp] => (3R)-3-Hydroxyoctanoyl-[acyl-carrier protein]. (3R)-3-Hydroxyoctanoyl-[acyl-carrier protein] + NADP+ <=> 3-Oxooctanoyl-[acp] + NADPH + H+ (R04536, EC 1.1.1.100). Catalysed by 3-oxoacyl-[acyl-carrier protein] reductase: K0I62_01555, K0I62_08295, fabG.
11) (3R)-3-Hydroxyoctanoyl-[acyl-carrier protein] => trans-Oct-2-enoyl-[acp]. (3R)-3-Hydroxyoctanoyl-[acyl-carrier protein] <=> trans-Oct-2-enoyl-[acp] + H2O (R04537, EC 4.2.1.59). Catalysed by 3-hydroxyacyl-[acyl-carrier protein] dehydratase / trans-2-decenoyl-[acyl-carrier protein] isomerase: fabA; 3-hydroxyacyl-[acyl-carrier-protein] dehydratase: fabZ.
12) trans-Oct-2-enoyl-[acp] => Octanoyl-[acp]. Octanoyl-[acp] + NAD+ <=> trans-Oct-2-enoyl-[acp] + NADH + H+ (R04958, EC 1.3.1.9). Catalysed by enoyl-[acyl-carrier protein] reductase / trans-2-enoyl-CoA reductase (NAD+): K0I62_06675.
13) Octanoyl-[acp] + Malonyl-[acyl-carrier protein] => 3-Oxodecanoyl-[acp]. Octanoyl-[acp] + Malonyl-[acyl-carrier protein] <=> 3-Oxodecanoyl-[acp] + CO2 + Acyl-carrier protein (R04960, EC 2.3.1.179, 2.3.1.41). Catalysed by 3-oxoacyl-[acyl-carrier-protein] synthase I: K0I62_01565, fabB; 3-oxoacyl-[acyl-carrier-protein] synthase II: K0I62_01550, fabF.
14) 3-Oxodecanoyl-[acp] => (3R)-3-Hydroxydecanoyl-[acyl-carrier protein]. (3R)-3-Hydroxydecanoyl-[acyl-carrier protein] + NADP+ <=> 3-Oxodecanoyl-[acp] + NADPH (R04534, EC 1.1.1.100). Catalysed by 3-oxoacyl-[acyl-carrier protein] reductase: K0I62_01555, K0I62_08295, fabG.
15) (3R)-3-Hydroxydecanoyl-[acyl-carrier protein] => trans-Dec-2-enoyl-[acp]. (3R)-3-Hydroxydecanoyl-[acyl-carrier protein] <=> trans-Dec-2-enoyl-[acp] + H2O (R04535, EC 4.2.1.59). Catalysed by 3-hydroxyacyl-[acyl-carrier protein] dehydratase / trans-2-decenoyl-[acyl-carrier protein] isomerase: fabA; 3-hydroxyacyl-[acyl-carrier-protein] dehydratase: fabZ.
16) trans-Dec-2-enoyl-[acp] => Decanoyl-[acp]. Decanoyl-[acp] + NAD+ <=> trans-Dec-2-enoyl-[acp] + NADH + H+ (R04961, EC 1.3.1.9). Catalysed by enoyl-[acyl-carrier protein] reductase / trans-2-enoyl-CoA reductase (NAD+): K0I62_06675.
17) Decanoyl-[acp] + Malonyl-[acyl-carrier protein] => 3-Oxododecanoyl-[acp]. Decanoyl-[acp] + Malonyl-[acyl-carrier protein] <=> 3-Oxododecanoyl-[acp] + CO2 + Acyl-carrier protein (R04963, EC 2.3.1.179, 2.3.1.41). Catalysed by 3-oxoacyl-[acyl-carrier-protein] synthase I: K0I62_01565, fabB; 3-oxoacyl-[acyl-carrier-protein] synthase II: K0I62_01550, fabF.
18) 3-Oxododecanoyl-[acp] => (3R)-3-Hydroxydodecanoyl-[acyl-carrier protein]. (3R)-3-Hydroxydodecanoyl-[acyl-carrier protein] + NADP+ <=> 3-Oxododecanoyl-[acp] + NADPH + H+ (R04964, EC 1.1.1.100). Catalysed by 3-oxoacyl-[acyl-carrier protein] reductase: K0I62_01555, K0I62_08295, fabG.
19) (3R)-3-Hydroxydodecanoyl-[acyl-carrier protein] => trans-Dodec-2-enoyl-[acp]. (3R)-3-Hydroxydodecanoyl-[acyl-carrier protein] <=> trans-Dodec-2-enoyl-[acp] + H2O (R04965, EC 4.2.1.59). Catalysed by 3-hydroxyacyl-[acyl-carrier protein] dehydratase / trans-2-decenoyl-[acyl-carrier protein] isomerase: fabA; 3-hydroxyacyl-[acyl-carrier-protein] dehydratase: fabZ.
20) trans-Dodec-2-enoyl-[acp] => Dodecanoyl-[acyl-carrier protein]. Dodecanoyl-[acyl-carrier protein] + NAD+ <=> trans-Dodec-2-enoyl-[acp] + NADH + H+ (R04724, EC 1.3.1.9). Catalysed by enoyl-[acyl-carrier protein] reductase / trans-2-enoyl-CoA reductase (NAD+): K0I62_06675.
21) Dodecanoyl-[acyl-carrier protein] + Malonyl-[acyl-carrier protein] => 3-Oxotetradecanoyl-[acp]. Dodecanoyl-[acyl-carrier protein] + Malonyl-[acyl-carrier protein] <=> 3-Oxotetradecanoyl-[acp] + CO2 + Acyl-carrier protein (R04726, EC 2.3.1.179, 2.3.1.41). Catalysed by 3-oxoacyl-[acyl-carrier-protein] synthase I: K0I62_01565, fabB; 3-oxoacyl-[acyl-carrier-protein] synthase II: K0I62_01550, fabF.
22) 3-Oxotetradecanoyl-[acp] => (3R)-3-Hydroxytetradecanoyl-[acyl-carrier protein]. (3R)-3-Hydroxytetradecanoyl-[acyl-carrier protein] + NADP+ <=> 3-Oxotetradecanoyl-[acp] + NADPH + H+ (R04566, EC 1.1.1.100). Catalysed by 3-oxoacyl-[acyl-carrier protein] reductase: K0I62_01555, K0I62_08295, fabG.
23) (3R)-3-Hydroxytetradecanoyl-[acyl-carrier protein] => trans-Tetradec-2-enoyl-[acp]. (3R)-3-Hydroxytetradecanoyl-[acyl-carrier protein] <=> trans-Tetradec-2-enoyl-[acp] + H2O (R04568, EC 4.2.1.59). Catalysed by 3-hydroxyacyl-[acyl-carrier protein] dehydratase / trans-2-decenoyl-[acyl-carrier protein] isomerase: fabA; 3-hydroxyacyl-[acyl-carrier-protein] dehydratase: fabZ.
24) trans-Tetradec-2-enoyl-[acp] => Tetradecanoyl-[acp]. Tetradecanoyl-[acp] + NAD+ <=> trans-Tetradec-2-enoyl-[acp] + NADH + H+ (R04966, EC 1.3.1.9). Catalysed by enoyl-[acyl-carrier protein] reductase / trans-2-enoyl-CoA reductase (NAD+): K0I62_06675.
25) Tetradecanoyl-[acp] + Malonyl-[acyl-carrier protein] => 3-Oxohexadecanoyl-[acp]. Tetradecanoyl-[acp] + Malonyl-[acyl-carrier protein] <=> 3-Oxohexadecanoyl-[acp] + CO2 + Acyl-carrier protein (R04968, EC 2.3.1.179, 2.3.1.41). Catalysed by 3-oxoacyl-[acyl-carrier-protein] synthase I: K0I62_01565, fabB; 3-oxoacyl-[acyl-carrier-protein] synthase II: K0I62_01550, fabF.
26) 3-Oxohexadecanoyl-[acp] => (3R)-3-Hydroxypalmitoyl-[acyl-carrier protein]. (3R)-3-Hydroxypalmitoyl-[acyl-carrier protein] + NADP+ <=> 3-Oxohexadecanoyl-[acp] + NADPH + H+ (R04543, EC 1.1.1.100). Catalysed by 3-oxoacyl-[acyl-carrier protein] reductase: K0I62_01555, K0I62_08295, fabG.
27) (3R)-3-Hydroxypalmitoyl-[acyl-carrier protein] => trans-Hexadec-2-enoyl-[acp]. (3R)-3-Hydroxypalmitoyl-[acyl-carrier protein] <=> trans-Hexadec-2-enoyl-[acp] + H2O (R04544, EC 4.2.1.59). Catalysed by 3-hydroxyacyl-[acyl-carrier protein] dehydratase / trans-2-decenoyl-[acyl-carrier protein] isomerase: fabA; 3-hydroxyacyl-[acyl-carrier-protein] dehydratase: fabZ.
28) trans-Hexadec-2-enoyl-[acp] => Hexadecanoyl-[acp]. Hexadecanoyl-[acp] + NAD+ <=> trans-Hexadec-2-enoyl-[acp] + NADH + H+ (R04969, EC 1.3.1.9). Catalysed by enoyl-[acyl-carrier protein] reductase / trans-2-enoyl-CoA reductase (NAD+): K0I62_06675.

## beta-Oxidation (module M00087, complete in this genome)
1) Palmitoyl-CoA => trans-Hexadec-2-enoyl-CoA. Reaction R01279.
2) trans-Hexadec-2-enoyl-CoA <=> (S)-3-Hydroxyhexadecanoyl-CoA. (S)-3-Hydroxyhexadecanoyl-CoA <=> trans-Hexadec-2-enoyl-CoA + H2O (R04738, EC 4.2.1.17). Catalysed by enoyl-CoA hydratase: K0I62_01350, K0I62_02760; 3-hydroxyacyl-CoA dehydrogenase / enoyl-CoA hydratase / 3-hydroxybutyryl-CoA epimerase: fadJ (K0I62_07080); 3-hydroxyacyl-CoA dehydrogenase / enoyl-CoA hydratase / 3-hydroxybutyryl-CoA epimerase / enoyl-CoA isomerase: fadB (K0I62_00090).
3) (S)-3-Hydroxyhexadecanoyl-CoA <=> 3-Oxopalmitoyl-CoA. (S)-3-Hydroxyhexadecanoyl-CoA + NAD+ <=> 3-Oxopalmitoyl-CoA + NADH + H+ (R04737, EC 1.1.1.35). Catalysed by 3-hydroxyacyl-CoA dehydrogenase / enoyl-CoA hydratase / 3-hydroxybutyryl-CoA epimerase: fadJ; 3-hydroxyacyl-CoA dehydrogenase / enoyl-CoA hydratase / 3-hydroxybutyryl-CoA epimerase / enoyl-CoA isomerase: fadB.
4) 3-Oxopalmitoyl-CoA <=> Tetradecanoyl-CoA + Acetyl-CoA. Tetradecanoyl-CoA + Acetyl-CoA <=> CoA + 3-Oxopalmitoyl-CoA (R03991, EC 2.3.1.16). Catalysed by acetyl-CoA acyltransferase: fadA (K0I62_00085), fadI (K0I62_07075).
5) Tetradecanoyl-CoA => trans-Tetradec-2-enoyl-CoA. Reaction R03990.
6) trans-Tetradec-2-enoyl-CoA <=> (S)-3-Hydroxytetradecanoyl-CoA. (S)-3-Hydroxytetradecanoyl-CoA <=> trans-Tetradec-2-enoyl-CoA + H2O (R04740, EC 4.2.1.17). Catalysed by enoyl-CoA hydratase: K0I62_01350, K0I62_02760; 3-hydroxyacyl-CoA dehydrogenase / enoyl-CoA hydratase / 3-hydroxybutyryl-CoA epimerase: fadJ; 3-hydroxyacyl-CoA dehydrogenase / enoyl-CoA hydratase / 3-hydroxybutyryl-CoA epimerase / enoyl-CoA isomerase: fadB.
7) (S)-3-Hydroxytetradecanoyl-CoA <=> 3-Oxotetradecanoyl-CoA. (S)-3-Hydroxytetradecanoyl-CoA + NAD+ <=> 3-Oxotetradecanoyl-CoA + NADH (R04739, EC 1.1.1.35). Catalysed by 3-hydroxyacyl-CoA dehydrogenase / enoyl-CoA hydratase / 3-hydroxybutyryl-CoA epimerase: fadJ; 3-hydroxyacyl-CoA dehydrogenase / enoyl-CoA hydratase / 3-hydroxybutyryl-CoA epimerase / enoyl-CoA isomerase: fadB.
8) 3-Oxotetradecanoyl-CoA <=> Lauroyl-CoA + Acetyl-CoA. Lauroyl-CoA + Acetyl-CoA <=> CoA + 3-Oxotetradecanoyl-CoA (R03858, EC 2.3.1.16). Catalysed by acetyl-CoA acyltransferase: fadA, fadI.
9) Lauroyl-CoA => 2-trans-Dodecenoyl-CoA. Reaction R03857.
10) 2-trans-Dodecenoyl-CoA <=> (S)-3-Hydroxydodecanoyl-CoA. (S)-3-Hydroxydodecanoyl-CoA <=> 2-trans-Dodecenoyl-CoA + H2O (R04170, EC 4.2.1.17). Catalysed by enoyl-CoA hydratase: K0I62_01350, K0I62_02760; 3-hydroxyacyl-CoA dehydrogenase / enoyl-CoA hydratase / 3-hydroxybutyryl-CoA epimerase: fadJ; 3-hydroxyacyl-CoA dehydrogenase / enoyl-CoA hydratase / 3-hydroxybutyryl-CoA epimerase / enoyl-CoA isomerase: fadB.
11) (S)-3-Hydroxydodecanoyl-CoA <=> 3-Oxododecanoyl-CoA. (S)-3-Hydroxydodecanoyl-CoA + NAD+ <=> 3-Oxododecanoyl-CoA + NADH + H+ (R04741, EC 1.1.1.35). Catalysed by 3-hydroxyacyl-CoA dehydrogenase / enoyl-CoA hydratase / 3-hydroxybutyryl-CoA epimerase: fadJ; 3-hydroxyacyl-CoA dehydrogenase / enoyl-CoA hydratase / 3-hydroxybutyryl-CoA epimerase / enoyl-CoA isomerase: fadB.
12) 3-Oxododecanoyl-CoA <=> Decanoyl-CoA + Acetyl-CoA. Decanoyl-CoA + Acetyl-CoA <=> CoA + 3-Oxododecanoyl-CoA (R04742, EC 2.3.1.16). Catalysed by acetyl-CoA acyltransferase: fadA, fadI.
13) Decanoyl-CoA => trans-Dec-2-enoyl-CoA. Reaction R04754.
14) trans-Dec-2-enoyl-CoA <=> (S)-Hydroxydecanoyl-CoA. (S)-Hydroxydecanoyl-CoA <=> trans-Dec-2-enoyl-CoA + H2O (R04744, EC 4.2.1.17). Catalysed by enoyl-CoA hydratase: K0I62_01350, K0I62_02760; 3-hydroxyacyl-CoA dehydrogenase / enoyl-CoA hydratase / 3-hydroxybutyryl-CoA epimerase: fadJ; 3-hydroxyacyl-CoA dehydrogenase / enoyl-CoA hydratase / 3-hydroxybutyryl-CoA epimerase / enoyl-CoA isomerase: fadB.
15) (S)-Hydroxydecanoyl-CoA <=> 3-Oxodecanoyl-CoA. Reaction R04743.
16) 3-Oxodecanoyl-CoA <=> Octanoyl-CoA + Acetyl-CoA. Octanoyl-CoA + Acetyl-CoA <=> CoA + 3-Oxodecanoyl-CoA (R03778, EC 2.3.1.16). Catalysed by acetyl-CoA acyltransferase: fadA, fadI.
17) Octanoyl-CoA => trans-Oct-2-enoyl-CoA. Reaction R03777.
18) trans-Oct-2-enoyl-CoA <=> (S)-3-Hydroxyoctanoyl-CoA. (S)-3-Hydroxyoctanoyl-CoA <=> trans-Oct-2-enoyl-CoA + H2O (R04746, EC 4.2.1.17). Catalysed by enoyl-CoA hydratase: K0I62_01350, K0I62_02760; 3-hydroxyacyl-CoA dehydrogenase / enoyl-CoA hydratase / 3-hydroxybutyryl-CoA epimerase: fadJ; 3-hydroxyacyl-CoA dehydrogenase / enoyl-CoA hydratase / 3-hydroxybutyryl-CoA epimerase / enoyl-CoA isomerase: fadB.
19) (S)-3-Hydroxyoctanoyl-CoA <=> 3-Oxooctanoyl-CoA. (S)-3-Hydroxyoctanoyl-CoA + NAD+ <=> 3-Oxooctanoyl-CoA + NADH + H+ (R04745, EC 1.1.1.35). Catalysed by 3-hydroxyacyl-CoA dehydrogenase / enoyl-CoA hydratase / 3-hydroxybutyryl-CoA epimerase: fadJ; 3-hydroxyacyl-CoA dehydrogenase / enoyl-CoA hydratase / 3-hydroxybutyryl-CoA epimerase / enoyl-CoA isomerase: fadB.
20) 3-Oxooctanoyl-CoA <=> Hexanoyl-CoA + Acetyl-CoA. Hexanoyl-CoA + Acetyl-CoA <=> CoA + 3-Oxooctanoyl-CoA (R04747, EC 2.3.1.16). Catalysed by acetyl-CoA acyltransferase: fadA, fadI.
21) Hexanoyl-CoA => trans-Hex-2-enoyl-CoA. Reaction R04751.
22) trans-Hex-2-enoyl-CoA <=> (S)-Hydroxyhexanoyl-CoA. (S)-Hydroxyhexanoyl-CoA <=> trans-Hex-2-enoyl-CoA + H2O (R04749, EC 4.2.1.17). Catalysed by enoyl-CoA hydratase: K0I62_01350, K0I62_02760; 3-hydroxyacyl-CoA dehydrogenase / enoyl-CoA hydratase / 3-hydroxybutyryl-CoA epimerase: fadJ; 3-hydroxyacyl-CoA dehydrogenase / enoyl-CoA hydratase / 3-hydroxybutyryl-CoA epimerase / enoyl-CoA isomerase: fadB.
23) (S)-Hydroxyhexanoyl-CoA <=> 3-Oxohexanoyl-CoA. (S)-Hydroxyhexanoyl-CoA + NAD+ <=> 3-Oxohexanoyl-CoA + NADH + H+ (R04748, EC 1.1.1.35). Catalysed by 3-hydroxyacyl-CoA dehydrogenase / enoyl-CoA hydratase / 3-hydroxybutyryl-CoA epimerase: fadJ; 3-hydroxyacyl-CoA dehydrogenase / enoyl-CoA hydratase / 3-hydroxybutyryl-CoA epimerase / enoyl-CoA isomerase: fadB.
24) 3-Oxohexanoyl-CoA <=> Butanoyl-CoA + Acetyl-CoA. Acetyl-CoA + Butanoyl-CoA <=> CoA + 3-Oxohexanoyl-CoA (R01177, EC 2.3.1.16, 2.3.1.9). Catalysed by acetyl-CoA C-acetyltransferase: K0I62_08265; acetyl-CoA acyltransferase: fadA, fadI.
25) Butanoyl-CoA <=> Crotonoyl-CoA. Reaction R01175.
26) Crotonoyl-CoA <=> (S)-3-Hydroxybutanoyl-CoA. (S)-3-Hydroxybutanoyl-CoA <=> Crotonoyl-CoA + H2O (R03026, EC 4.2.1.17). Catalysed by enoyl-CoA hydratase: K0I62_01350, K0I62_02760; 3-hydroxyacyl-CoA dehydrogenase / enoyl-CoA hydratase / 3-hydroxybutyryl-CoA epimerase: fadJ; 3-hydroxyacyl-CoA dehydrogenase / enoyl-CoA hydratase / 3-hydroxybutyryl-CoA epimerase / enoyl-CoA isomerase: fadB.
27) (S)-3-Hydroxybutanoyl-CoA <=> Acetoacetyl-CoA. (S)-3-Hydroxybutanoyl-CoA + NAD+ <=> Acetoacetyl-CoA + NADH + H+ (R01975, EC 1.1.1.35). Catalysed by 3-hydroxyacyl-CoA dehydrogenase / enoyl-CoA hydratase / 3-hydroxybutyryl-CoA epimerase: fadJ; 3-hydroxyacyl-CoA dehydrogenase / enoyl-CoA hydratase / 3-hydroxybutyryl-CoA epimerase / enoyl-CoA isomerase: fadB.
28) Acetoacetyl-CoA <=> Acetyl-CoA. 2 Acetyl-CoA <=> CoA + Acetoacetyl-CoA (R00238, EC 2.3.1.16, 2.3.1.9). Catalysed by acetyl-CoA C-acetyltransferase: K0I62_08265; acetyl-CoA acyltransferase: fadA, fadI.

## Fatty acid biosynthesis, initiation (module M00082, partly present)
1) Acetyl-CoA => Malonyl-CoA. ATP + Acetyl-CoA + HCO3- <=> ADP + Orthophosphate + Malonyl-CoA (R00742, EC 6.4.1.2). Catalysed by acetyl-CoA carboxylase, biotin carboxylase subunit: accC (K0I62_16995); acetyl-CoA carboxylase biotin carboxyl carrier protein: accB (K0I62_16990).
2) Malonyl-CoA => Malonyl-[acyl-carrier protein]. Malonyl-CoA + Acyl-carrier protein <=> CoA + Malonyl-[acyl-carrier protein] (R01626, EC 2.3.1.39). Catalysed by [acyl-carrier-protein] S-malonyltransferase: fabD (K0I62_11820).
3) From the substrate of step 1: Acetyl-CoA => Acetyl-[acyl-carrier protein]. Reaction R01624.
4) Acetyl-[acyl-carrier protein] + Malonyl-[acyl-carrier protein] => Acetoacetyl-[acp]. Reaction R04355 (K0I62_01565, fabB, K0I62_01550, fabF), as in step 1 of module M00083.
Alternative to steps 3-4: Acetyl-CoA + Malonyl-[acyl-carrier protein] => Acetoacetyl-[acp]. Acetyl-CoA + Malonyl-[acyl-carrier protein] <=> Acetoacetyl-[acp] + CoA + CO2 (R10707, EC 2.3.1.180). Catalysed by 3-oxoacyl-[acyl-carrier-protein] synthase III: K0I62_07705, K0I62_11825.

## Further reactions
Hexadecanoic acid => Palmitoyl-CoA. ATP + Hexadecanoic acid + CoA <=> AMP + Palmitoyl-CoA + Diphosphate (R01280, EC 6.2.1.3). Catalysed by long-chain-fatty-acid---CoA ligase: fadD (K0I62_11380), K0I62_15440, K0I62_18775.
Hexadecanoyl-[acp] => 3-Oxostearoyl-[acp]. Hexadecanoyl-[acp] + Malonyl-[acyl-carrier protein] <=> 3-Oxostearoyl-[acp] + Acyl-carrier protein + CO2 (R07762, EC 2.3.1.179, 2.3.1.41). Catalysed by 3-oxoacyl-[acyl-carrier-protein] synthase I: K0I62_01565, fabB; 3-oxoacyl-[acyl-carrier-protein] synthase II: K0I62_01550, fabF.
3-Oxostearoyl-[acp] => (3R)-3-Hydroxyoctadecanoyl-[acyl-carrier protein]. 3-Oxostearoyl-[acp] + NADPH + H+ <=> (3R)-3-Hydroxyoctadecanoyl-[acyl-carrier protein] + NADP+ (R07763, EC 1.1.1.100). Catalysed by 3-oxoacyl-[acyl-carrier protein] reductase: K0I62_01555, K0I62_08295, fabG.
(3R)-3-Hydroxyoctadecanoyl-[acyl-carrier protein] => (2E)-Octadecenoyl-[acp]. (3R)-3-Hydroxyoctadecanoyl-[acyl-carrier protein] <=> (2E)-Octadecenoyl-[acp] + H2O (R07764, EC 2.3.1.-, 4.2.1.-). Catalysed by 3-hydroxyacyl-[acyl-carrier-protein] dehydratase: fabZ.
Links Stearoyl-CoA and Oleoyl-CoA. Stearoyl-CoA + 2 Ferrocytochrome b5 + Oxygen + 2 H+ <=> Oleoyl-CoA + 2 Ferricytochrome b5 + 2 H2O (R02222, EC 1.14.19.1). Catalysed by stearoyl-CoA desaturase (Delta-9 desaturase): K0I62_00610.

## Modules complete in this genome
beta-Oxidation, acyl-CoA synthesis (M00086)
Fatty acid biosynthesis, elongation (M00083)
beta-Oxidation (M00087)

## Related pathways
Citrate cycle (TCA cycle)
